Tropane, piperidine and pyridine alkaloid biosynthesis in Bifidobacterium animalis subsp. lactis B420
Subsystem of Path2Models BMID000000142560, a genome-scale metabolic model of Bifidobacterium animalis subsp. lactis B420. It holds 2 reactions and 2 genes.
The model assigns no subsystems; reactions are grouped by the KEGG pathway of their KEGG reaction, so a group may be only a fragment of its pathway. Arrows are two-way because the pipeline did not curate directions.

- 2-oxoglutarate + L-phenylalanine ⇌ keto-phenylpyruvate + L-glutamate in the intracellular. L-Phenylalanine:2-oxoglutarate aminotransferase (EC 2.6.1.1, 2.6.1.24, 2.6.1.42, 2.6.1.5, 2.6.1.57, 2.6.1.58, 2.6.1.60, 2.6.1.7, 2.6.1.9), encoded by W7Y_1228 or W7Y_0254.
- pyruvate + L-phenylalanine ⇌ keto-phenylpyruvate + L-alanine zwitterion in the intracellular. L-phenylalanine:pyruvate aminotransferase (EC 2.6.1.58), encoded by W7Y_0254 or W7Y_1228.